AGORA2 Staphylococcus aureus HI049: Ubiquinone and other terpenoid-quinone biosynthesis
Organism: Staphylococcus aureus HI049
24 reactions and 11 genes.

- 4-hydroxybenzoate + all-trans-Octaprenyl diphosphate -> 3-Octaprenyl-4-hydroxybenzoate + Diphosphate in the cytosol. Hydroxybenzoate octaprenyltransferase (EC 2.5.1.39), no gene assigned. MetaNetX MNXR55621.
- 3-Octaprenyl-4-hydroxybenzoate + H+ -> 2-Octaprenylphenol + CO2 in the cytosol. Octaprenyl-hydroxybenzoate decarboxylase (EC 4.1.1.-), no gene assigned. MetaNetX MNXR3978.
- 2-Octaprenylphenol + 2 ATP + 3 H2O + NAD+ -> 2-Octaprenyl-6-hydroxyphenol + 2 ADP + 3 H+ + NADH + 2 phosphate in the cytosol. 2-Octaprenylphenol hydroxylase (anaerobic), no gene assigned. MetaNetX MNXR3981.
- 2-Octaprenyl-6-hydroxyphenol + S-Adenosyl-L-methionine -> 2-Octaprenyl-6-methoxyphenol + S-Adenosyl-L-homocysteine + H+ in the cytosol. 2-octaprenyl-6-hydroxyphenol methylase (EC 2.1.1.222, 2.1.1.64), no gene assigned. MetaNetX MNXR3953.
- 2-Octaprenyl-6-methoxyphenol + 2 ATP + 3 H2O + NAD+ -> 2-Octaprenyl-6-methoxy-1,4-benzoquinol + 2 ADP + 3 H+ + NADH + 2 phosphate in the cytosol. 2-octaprenyl-6-methoxyphenol hydroxylase (anaerobic) (EC 1.14.13.-), no gene assigned.
- 2-Octaprenyl-6-methoxy-1,4-benzoquinol + S-Adenosyl-L-methionine -> 2-Octaprenyl-3-methyl-6-methoxy- 1,4-benzoquinol + S-Adenosyl-L-homocysteine + H+ in the cytosol. 2-Octaprenyl-6-methoxy-benzoquinol methylase (EC 2.1.1.201), no gene assigned. MetaNetX MNXR69584.
- 2-Octaprenyl-3-methyl-6-methoxy- 1,4-benzoquinol + 2 ATP + 3 H2O + NAD+ -> 2-Octaprenyl-3-methyl-5-hydroxy-6-methoxy-1,4-benzoquinol + 2 ADP + 3 H+ + NADH + 2 phosphate in the cytosol. 2-Octaprenyl-3-methyl-6-methoxy-1,4-benzoquinol hydroxylase (anaerobic) (EC 1.14.13.-), no gene assigned. MetaNetX MNXR69587.
- 2-Octaprenyl-3-methyl-5-hydroxy-6-methoxy-1,4-benzoquinol + S-Adenosyl-L-methionine -> S-Adenosyl-L-homocysteine + H+ + Ubiquinol-8 in the cytosol. 3-Dimethylubiquinonol 3-methyltransferase (EC 2.1.1.64), no gene assigned. MetaNetX MNXR1632.
- S-Adenosyl-L-homocysteine + Menaquinol 7 + NADP+ -> 2-Demethylmenaquinone 7 + S-Adenosyl-L-methionine + NADPH in the cytosol. S-adenosylmethione,2-demthylmenaquinone methyltransferase (menaquinone 7), no gene assigned. MetaNetX MNXR93929.
- 2-Demethylmenaquinone 7 + CO2 + NADH + Diphosphate -> 1,4-Dihydroxy-2-naphthoate + all-trans-Heptaprenyl diphosphate + NAD+ in the cytosol. 1,4-dihydroxy-2-naphthoate polyprenyltransferase (EC 2.5.1.74), no gene assigned. MetaNetX MNXR79883.
- 1,4-Dihydroxy-2-naphthoate + all-trans-Octaprenyl diphosphate -> 2-Demethylmenaquinone 8 + CO2 + H+ + Diphosphate in the cytosol. 1,4-dihydroxy-2-naphthoate octaprenyltransferase, encoded by 1156994.3.470.peg.
- 2-Demethylmenaquinone 8 + S-Adenosyl-L-methionine <-> S-Adenosyl-L-homocysteine + H+ + Menaquinone 8 in the cytosol. S-adenosylmethione:2-demthylmenaquinone methyltransferase (menaquinone 8), encoded by 1156994.3.905.peg or 1156994.3.2464.peg. MetaNetX MNXR68360.
- 1,4-Dihydroxy-2-naphthoate + H+ + all-trans-Octaprenyl diphosphate -> 2-Demethylmenaquinol 8 + CO2 + Diphosphate in the cytosol. 1,4-dihydroxy-2-naphthoate octaprenyltransferase (EC 2.5.1.74), no gene assigned. MetaNetX MNXR55224.
- 2-Demethylmenaquinol 8 + S-Adenosyl-L-methionine -> S-Adenosyl-L-homocysteine + H+ + Menaquinol 8 in the cytosol. S-adenosylmethione:2-demthylmenaquinole methyltransferase (menaquinone 8) (EC 2.1.1.163), no gene assigned. MetaNetX MNXR710.
- 2-Oxoglutarate + H+ + Isochorismate <-> 2-Succinyl-6-hydroxy-2,4-cyclohexadiene-1-carboxylate + CO2 + Pyruvate in the cytosol. 2 succinyl 6 hydroxy 2 4 cyclohexadiene 1 carboxylate synthase (EC 4.2.99.20, 2.2.1.9), no gene assigned. MetaNetX MNXR27537.
- 2-Succinyl-6-hydroxy-2,4-cyclohexadiene-1-carboxylate -> H2O + o-Succinylbenzoate in the cytosol. O-succinylbenzoate-CoA synthase (EC 4.2.1.-), encoded by 1156994.3.1287.peg. MetaNetX MNXR4945.
- ATP + CoA + o-Succinylbenzoate -> AMP + Diphosphate + O-Succinylbenzoyl-CoA in the cytosol. o-succinylbenzoate-CoA ligase (EC 6.2.1.26), encoded by 1156994.3.1288.peg. MetaNetX MNXR4944.
- H+ + O-Succinylbenzoyl-CoA -> 1,4-Dihydroxy-2-naphthoyl-CoA + H2O in the cytosol. 1,4-dihydroxy-2-naphthoyl-CoA synthase, encoded by SUQ_RS06560.
- 1,4-Dihydroxy-2-naphthoyl-CoA + H2O -> CoA + 1,4-Dihydroxy-2-naphthoate + H+ in the cytosol. 1,4-dihydroxy-2-naphthoyl-CoA hydrolase, encoded by 1156994.3.373.peg.
- O-Succinylbenzoyl-CoA -> CoA + 1,4-Dihydroxy-2-naphthoate in the cytosol. naphthoate synthase (EC 4.1.3.36), encoded by 1156994.3.474.peg. MetaNetX MNXR3857.
- 4-hydroxybenzoate + Pyruvate <-> chorismate in the cytosol. 4-hydroxybenzoate:pyruvate ligase, reversible, no gene assigned.
- chorismate <-> Isochorismate in the cytosol. isochorismate synthase (EC 5.4.99.6), encoded by 1156994.3.471.peg. MetaNetX MNXR3070.
- 2-Oxoglutarate + H+ + Isochorismate -> 2-Succinyl-5-enolpyruvyl-6-hydroxy-3-cyclohexene-1-carboxylate + CO2 in the cytosol. 2-succinyl-5-enolpyruvyl-6-hydroxy-3-cyclohexene-1-carboxylic-acid synthase (EC 2.2.1.9), encoded by 1156994.3.472.peg. MetaNetX MNXR57284.
- 2-Succinyl-5-enolpyruvyl-6-hydroxy-3-cyclohexene-1-carboxylate -> 2-Succinyl-6-hydroxy-2,4-cyclohexadiene-1-carboxylate + Pyruvate in the cytosol. 2-succinyl-6-hydroxy-2,4-cyclohexadiene-1-carboxylate synthase (EC 4.2.99.20), encoded by 1156994.3.473.peg. MetaNetX MNXR57288.

Genes: 1156994.3.905.peg, 1156994.3.2464.peg, 1156994.3.470.peg, SUQ_RS06560, 1156994.3.471.peg, 1156994.3.373.peg, 1156994.3.474.peg, 1156994.3.472.peg, 1156994.3.473.peg, 1156994.3.1288.peg, 1156994.3.1287.peg